S-(6-hydroxy-4-methylhexan-4-yl)-L-cysteinylglycine degradation in an organism or community that the file does not name
Subsystem of GCA_051201525.1 (dienerlab/2026_strain_course), a genome-scale metabolic model of an organism or community that the file does not name. It holds 7 reactions and 4 genes.

1. L-Cysteine hydrogen-sulfide-lyase (deaminating; pyruvate-forming) (rxn00566_c0), EC 4.4.1.1, 4.4.1.28
   H2O + L-Cysteine -> H+ + Pyruvate + NH3 + H2S  (cytosol)
   Genes: CP170812_1_2529 or CP170812_1_2755 or CP170812_1_2877 or CP170812_1_408

2. L-Cystine L-Cysteine-lyase (deaminating) (rxn01735_c0), EC 4.4.1.1, 4.4.1.28
   H2O + L-Cystine <-> Pyruvate + NH3 + Thiocysteine  (cytosol)
   Genes: CP170812_1_2529 or CP170812_1_2755 or CP170812_1_2877 or CP170812_1_408

3. Cystathionine L-homocysteine-lyase (deaminating) (rxn00950_c0), EC 4.4.1.13
   H2O + Cystathionine -> Pyruvate + NH3 + Homocysteine  (cytosol)
   Genes: CP170812_1_2529 or CP170812_1_2755

4. Selenocystathionine L-homocysteine-lyase (deaminating) (rxn03379_c0), EC 4.4.1.13
   H2O + Selenocystathionine -> Pyruvate + NH3 + Selenohomocysteine  (cytosol)
   Genes: CP170812_1_2529 or CP170812_1_2755

5. S-Alkyl-L-cysteine alkylthiol-lyase (deaminating) (rxn06282_c0), EC 4.4.1.13
   H2O + H+ + S-Alkyl-L-cysteine -> Pyruvate + NH3 + Alkyl thiol  (cytosol)
   Genes: CP170812_1_2529 or CP170812_1_2755

6. RS-CH2-CH(NH3+)COO- thiol-lyase (deaminating) (rxn06404_c0), EC 4.4.1.13
   H2O + H+ + S-Aryl-L-cysteine -> Pyruvate + NH3 + RSH  (cytosol)
   Genes: CP170812_1_2529 or CP170812_1_2755

7. L-cystathionine L-homocysteine-lyase (deaminating; pyruvate-forming) (rxn15166_c0), EC 4.4.1.13
   H2O + (2R)-2-azaniumyl-4-{[(2R)-2-azaniumyl-2-carboxylatoethyl]sulfanyl}butanoate -> Pyruvate + NH3 + Homocysteine  (cytosol)
   Genes: CP170812_1_2529 or CP170812_1_2755

Genes: CP170812_1_2529, CP170812_1_2755, CP170812_1_2877, CP170812_1_408